Ascorbate and aldarate metabolism in Homo sapiens
Subsystem of blankName (saracardoso/Metabolic_Models), a genome-scale metabolic model of Homo sapiens. It holds 11 reactions and 8 genes.

1. MAR06393
   hydroxide + monodehydroascorbate => dehydroascorbic acid + H2O  (cytosol)
   Evidence: PMID 11160563 Closed in the default model.

2. MAR06394, EC 1.8.5.-
   ascorbate + lipoic acid <=> dehydroascorbic acid + dihydrolipoate  (cytosol)
   Evidence: PMID 11160563

3. MAR06396
   dehydroascorbic acid + H+ + NADPH => ascorbate + NADP+  (cytosol)
   Genes: GLRX2 or GLRX

4. MAR08619
   ascorbate + 2 H+ + 2 O2- => dehydroascorbic acid + 2 H2O2  (cytosol) Closed in the default model.

5. MAR08620
   dehydroascorbic acid + 2 GSH => ascorbate + GSSG  (cytosol) Closed in the default model.

6. MAR08621
   dehydroascorbic acid + H2O => 2,3-diketo-L-gulonate  (cytosol) Closed in the default model.

7. MAR08624
   2,3-diketo-L-gulonate + H2O2 => 2 H+ + oxalate + threonate  (cytosol) Closed in the default model.

8. MAR08345
   D-glucurono-6,3-lactone + H2O => glucuronate + H+  (endoplasmic reticulum) Closed in the default model.

9. MAR08346
   H2O + L-gulono-1,4-lactone => H+ + L-gulonate  (endoplasmic reticulum)
   Genes: RGN Closed in the default model.

10. MAR08348
   D-glucurono-6,3-lactone + H+ + NADPH => L-gulono-1,4-lactone + NADP+  (cytosol) Closed in the default model.

11. MAR08349, EC 1.2.1.3
   D-glucurono-6,3-lactone + 2 H2O + NAD+ => D-glucarate + 3 H+ + NADH  (cytosol)
   Genes: ALDH3A2 or ALDH2 or ALDH1B1 or ALDH9A1 or ALDH7A1 Closed in the default model.